Fatty acid biosynthesis in Fluviicola taffensis DSM 16823
Subsystem of KBase model GCF_000194605.1, a genome-scale metabolic model of Fluviicola taffensis DSM 16823. It holds 29 reactions and 20 genes.
The model file names no subsystems; reactions are grouped by the subsystem or pathway that their identifiers have in BiGG, VMH, KEGG or MetaCyc, so a group may be only a fragment of its pathway.

1. biotin-carboxyl-carrier-protein:carbon-dioxide ligase (ADP-forming), EC 6.3.4.14
   ATP + H2CO3 + Holo-[carboxylase] ⇌ ADP + Phosphate + H+ + Carboxybiotin-carboxyl-carrier protein  (cytosol)
   Genes: FLUTA_RS06285 and FLUTA_RS06280

2. Dodecanoyl-[acyl-carrier protein]:malonyl-CoA C-acyltransferase(decarboxylating, oxoacyl- and enoyl-reducing), EC 1.3.1.9, 2.3.1.86
   NADH + 2 H+ + (2E)-Dodecenoyl-[acp] → NAD + Dodecanoyl-ACP  (cytosol)
   Genes: FLUTA_RS00125

3. dodecanoyl-[acyl-carrier-protein]:malonyl-[acyl-carrier-protein] C-acyltransferase (decarboxylating), EC 2.3.1.179, 2.3.1.180, 2.3.1.41
   Dodecanoyl-ACP + Malonyl-acyl-carrierprotein- → CO2 + 3-oxotetradecanoyl-acp + ACP  (cytosol)
   Genes: (FLUTA_RS09510 and FLUTA_RS06275 and FLUTA_RS03960 and FLUTA_RS07290 and FLUTA_RS07225 and FLUTA_RS07210 and FLUTA_RS10385) or FLUTA_RS07185

4. (3R)-3-Hydroxytetradecanoyl-[acyl-carrier-protein]:NADP+ oxidoreductase, EC 1.1.1.100, 2.3.1.85, 2.3.1.86
   NADP + HMA ⇌ NADPH + 3-oxotetradecanoyl-acp  (cytosol)
   Genes: FLUTA_RS17770 and FLUTA_RS07215 and FLUTA_RS07180 and FLUTA_RS07230 and FLUTA_RS14225 and FLUTA_RS07295 and FLUTA_RS10105

5. [Acyl-carrier-protein] acetyltransferase
   CoA + H+ + hexadecanoyl-acp ⇌ Palmitoyl-CoA + ACP  (cytosol)
   Genes: FLUTA_RS04215

6. Malonyl-CoA:[acyl-carrier-protein] S-malonyltransferase, EC 2.3.1.39, 2.3.1.85, 2.3.1.86
   H+ + Malonyl-CoA + ACP ⇌ CoA + Malonyl-acyl-carrierprotein-  (cytosol)
   Genes: FLUTA_RS04215

7. butyryl-[acyl-carrier protein]:malonyl-[acyl-carrier-protein] C-acyltransferase (decarboxylating), EC 2.3.1.179, 2.3.1.180, 2.3.1.41
   Butyryl-ACP + Malonyl-acyl-carrierprotein- → CO2 + 3-Oxohexanoyl-[acp] + ACP  (cytosol)
   Genes: (FLUTA_RS09510 and FLUTA_RS06275 and FLUTA_RS03960 and FLUTA_RS07290 and FLUTA_RS07210 and FLUTA_RS07225 and FLUTA_RS10385) or FLUTA_RS07185

8. (3R)-3-Hydroxyhexanoyl-[acyl-carrier-protein]:NADP+ oxidoreductase, EC 1.1.1.100, 2.3.1.85, 2.3.1.86
   NADP + D-3-Hydroxyhexanoyl-[acp] ⇌ NADPH + 3-Oxohexanoyl-[acp]  (cytosol)
   Genes: FLUTA_RS17770 and FLUTA_RS07215 and FLUTA_RS07180 and FLUTA_RS07230 and FLUTA_RS14225 and FLUTA_RS07295 and FLUTA_RS10105

9. acetyl-CoA:[acyl-carrier-protein] S-acetyltransferase, EC 2.3.1.179, 2.3.1.180, 2.3.1.38
   Acetyl-CoA + ACP ⇌ CoA + Acetyl-ACP  (cytosol)
   Genes: FLUTA_RS09510 and FLUTA_RS06275 and FLUTA_RS03960 and FLUTA_RS07290 and FLUTA_RS07210 and FLUTA_RS07225 and FLUTA_RS10385

10. Acyl-[acyl-carrier-protein]:malonyl-[acyl-carrier-protein] C-acyltransferase (decarboxylating), EC 2.3.1.179, 2.3.1.180, 2.3.1.41
   Malonyl-acyl-carrierprotein- + Acetyl-ACP → CO2 + Acetoacetyl-ACP + ACP  (cytosol)
   Genes: (FLUTA_RS09510 and FLUTA_RS06275 and FLUTA_RS03960 and FLUTA_RS07290 and FLUTA_RS07225 and FLUTA_RS07210 and FLUTA_RS10385) or FLUTA_RS07185

11. (3R)-3-Hydroxybutanoyl-[acyl-carrier protein]:NADP+ oxidoreductase, EC 1.1.1.100, 2.3.1.85, 2.3.1.86
   NADP + (R)-3-Hydroxybutanoyl-[acyl-carrier protein] ⇌ NADPH + Acetoacetyl-ACP  (cytosol)
   Genes: FLUTA_RS17770 and FLUTA_RS07215 and FLUTA_RS07180 and FLUTA_RS07230 and FLUTA_RS14225 and FLUTA_RS07295 and FLUTA_RS10105

12. fatty-acyl-ACP synthase (n-C14:0ACP), mitochondrial
   H2O + 2 NADP + CO2 + Myristoyl-ACP + ACP → 2 NADPH + 2 H+ + Dodecanoyl-ACP + Malonyl-acyl-carrierprotein-  (cytosol)

13. hexanoyl-[acyl-carrier protein]:malonyl-[acyl-carrier-protein] C-acyltransferase (decarboxylating), EC 2.3.1.179, 2.3.1.180, 2.3.1.41
   H+ + Hexanoyl-ACP + Malonyl-acyl-carrierprotein- → CO2 + 3-oxooctanoyl-acp + ACP  (cytosol)
   Genes: (FLUTA_RS09510 and FLUTA_RS06275 and FLUTA_RS03960 and FLUTA_RS07290 and FLUTA_RS07225 and FLUTA_RS07210 and FLUTA_RS10385) or FLUTA_RS07185

14. (3R)-3-Hydroxyoctanoyl-[acyl-carrier-protein]:NADP+ oxidoreductase, EC 1.1.1.100, 2.3.1.85, 2.3.1.86
   NADP + (R)-3-Hydroxyoctanoyl-[acyl-carrier protein] ⇌ NADPH + H+ + 3-oxooctanoyl-acp  (cytosol)
   Genes: FLUTA_RS17770 and FLUTA_RS07215 and FLUTA_RS07180 and FLUTA_RS07230 and FLUTA_RS14225 and FLUTA_RS07295 and FLUTA_RS10105

15. Decanoyl-[acyl-carrier protein]:malonyl-[acyl-carrier-protein] C-acyltransferase (decarboxylating), EC 2.3.1.179, 2.3.1.180, 2.3.1.41
   Decanoyl-ACP + Malonyl-acyl-carrierprotein- → CO2 + 3-oxododecanoyl-acp + ACP  (cytosol)
   Genes: (FLUTA_RS09510 and FLUTA_RS06275 and FLUTA_RS03960 and FLUTA_RS07290 and FLUTA_RS07225 and FLUTA_RS07210 and FLUTA_RS10385) or FLUTA_RS07185

16. (3R)-3-Hydroxydodecanoyl-[acyl-carrier-protein]:NADP+ oxidoreductase, EC 1.1.1.100, 2.3.1.85, 2.3.1.86
   NADP + D-3-Hydroxydodecanoyl-[acp] ⇌ NADPH + 3-oxododecanoyl-acp  (cytosol)
   Genes: FLUTA_RS17770 and FLUTA_RS07215 and FLUTA_RS07180 and FLUTA_RS07230 and FLUTA_RS14225 and FLUTA_RS07295 and FLUTA_RS10105

17. Tetradecanoyl-[acyl-carrier protein]:malonyl-[acyl-carrier-protein] C-acyltransferase (decarboxylating), EC 2.3.1.179, 2.3.1.180, 2.3.1.41
   Myristoyl-ACP + Malonyl-acyl-carrierprotein- → CO2 + 3-oxohexadecanoyl-acp + ACP  (cytosol)
   Genes: (FLUTA_RS09510 and FLUTA_RS06275 and FLUTA_RS03960 and FLUTA_RS07290 and FLUTA_RS07225 and FLUTA_RS07210 and FLUTA_RS10385) or FLUTA_RS07185

18. (3R)-3-Hydroxypalmitoyl-[acyl-carrier-protein]:NADP+ oxidoreductase, EC 1.1.1.100, 2.3.1.85, 2.3.1.86
   NADP + R-3-hydroxypalmitoyl-acyl-carrierprotein- ⇌ NADPH + 3-oxohexadecanoyl-acp  (cytosol)
   Genes: FLUTA_RS17770 and FLUTA_RS07215 and FLUTA_RS07180 and FLUTA_RS07230 and FLUTA_RS07295 and FLUTA_RS14225 and FLUTA_RS10105

19. Octanoyl-[acyl-carrier protein]:malonyl-[acyl-carrier-protein] C-acyltransferase (decarboxylating), EC 2.3.1.179, 2.3.1.180, 2.3.1.41
   Octanoyl-ACP + Malonyl-acyl-carrierprotein- → CO2 + 3-oxodecanoyl-acp + ACP  (cytosol)
   Genes: (FLUTA_RS09510 and FLUTA_RS06275 and FLUTA_RS03960 and FLUTA_RS07290 and FLUTA_RS07210 and FLUTA_RS07225 and FLUTA_RS10385) or FLUTA_RS07185

20. (3R)-3-Hydroxydecanoyl-[acyl-carrier-protein]:NADP+ oxidoreductase, EC 1.1.1.100, 2.3.1.85, 2.3.1.86
   NADP + (R)-3-Hydroxydecanoyl-[acyl-carrier protein] ⇌ NADPH + H+ + 3-oxodecanoyl-acp  (cytosol)
   Genes: FLUTA_RS17770 and FLUTA_RS07215 and FLUTA_RS07180 and FLUTA_RS07230 and FLUTA_RS07295 and FLUTA_RS14225 and FLUTA_RS10105

21. Decanoyl-[acyl-carrier protein]:malonyl-CoA C-acyltransferase(decarboxylating, oxoacyl- and enoyl-reducing), EC 1.3.1.9, 2.3.1.86
   NADH + 2 H+ + (2E)-Decenoyl-[acp] → NAD + Decanoyl-ACP  (cytosol)
   Genes: FLUTA_RS00125

22. Butyryl-[acyl-carrier protein]:malonyl-CoA C-acyltransferase(decarboxylating, oxoacyl- and enoyl-reducing), EC 1.3.1.9, 2.3.1.86
   NADH + 2 H+ + But-2-enoyl-[acyl-carrier protein] → NAD + Butyryl-ACP  (cytosol)
   Genes: FLUTA_RS00125

23. rxn07579, EC 1.3.1.-, 1.3.1.9
   NADH + H+ + (2E)-Octadecenoyl-[acp] ⇌ NAD + Stearoyl-[acyl-carrier protein]  (cytosol)
   Genes: FLUTA_RS00125

24. fatty-acid--CoA ligase (hexadecenoate), peroxisomal
   ATP + CoA + hexadecenoate → PPi + AMP + Hexadecenoyl-CoA  (cytosol)
   Genes: FLUTA_RS03360

25. Octanoyl-[acyl-carrier protein]:malonyl-CoA C-acyltransferase(decarboxylating, oxoacyl- and enoyl-reducing), EC 1.3.1.9, 2.3.1.86
   NADH + H+ + (2E)-Octenoyl-[acp] → NAD + Octanoyl-ACP  (cytosol)
   Genes: FLUTA_RS00125

26. Palmitate:CoA ligase (AMP-forming), EC 6.2.1.3
   ATP + CoA + Palmitate → PPi + AMP + H+ + Palmitoyl-CoA  (cytosol)
   Genes: FLUTA_RS03360

27. Hexadecanoyl-[acyl-carrier protein]:malonyl-CoA C-acyltransferase(decarboxylating, oxoacyl- and enoyl-reducing), EC 1.3.1.9, 2.3.1.86
   NADH + H+ + (2E)-Hexadecenoyl-[acp] → NAD + hexadecanoyl-acp  (cytosol)
   Genes: FLUTA_RS00125

28. Tetradecanoyl-[acyl-carrier protein]:malonyl-CoA C-acyltransferase(decarboxylating, oxoacyl- and enoyl-reducing), EC 1.3.1.9, 2.3.1.86
   NADH + 2 H+ + (2E)-Tetradecenoyl-[acp] → NAD + Myristoyl-ACP  (cytosol)
   Genes: FLUTA_RS00125

29. Hexanoyl-[acyl-carrier protein]:malonyl-CoA C-acyltransferase(decarboxylating, oxoacyl- and enoyl-reducing), EC 1.3.1.9, 2.3.1.86
   NADH + H+ + (2E)-Hexenoyl-[acp] → NAD + Hexanoyl-ACP  (cytosol)
   Genes: FLUTA_RS00125